modelPP_Hemoglobin (edkerk/pcSecYeastSpecies): Reactions with no subsystem (part 111 of 115)
Organism: Komagataella phaffii GS115
18080 reactions and 849 genes.

17882. r_PAS_chr1-4_0277_peptide_translation
   1530 H2O + 765 ATP + 765 GTP + 18 L-Tyrosyl-tRNA(Tyr) + 16 L-Alanyl-tRNA(Ala) + 20 L-Arginyl-tRNA(Arg) + 20 L-Asparaginyl-tRNA(Asn) + 6 L-Cysteinyl-tRNA(Cys) + 15 L-Glutaminyl-tRNA(Gln) + 16 Glycyl-tRNA(Gly) + 3 L-Histidyl-tRNA(His) + 28 L-Isoleucyl-tRNA(Ile) + 36 L-Leucyl-tRNA(Leu) + 39 L-Lysine-tRNA (Lys) + 8 L-Methionyl-tRNA (Met) + 16 L-Phenylalanyl-tRNA(Phe) + 16 L-Prolyl-tRNA(Pro) + 27 L-Seryl-tRNA(Ser) + 16 L-Threonyl-tRNA(Thr) + 7 L-Tryptophanyl-tRNA(Trp) + 19 L-Valyl-tRNA(Val) + 28 L-Aspartyl-tRNA(Asp) + 28 L-Glutamyl-tRNA(Glu) => 1530 H+ + 1530 Phosphate + 765 ADP + 765 GDP + 18 tRNA(Tyr) + 16 tRNA(Ala) + 20 tRNA(Arg) + 20 tRNA(Asn) + 6 tRNA(Cys) + 15 tRNA(Gln) + 16 tRNA(Gly) + 3 tRNA(His) + 28 tRNA(Ile) + 36 tRNA(Leu) + 39 tRNA(Lys) + 8 tRNA(Met) + 16 tRNA(Phe) + 16 tRNA(Pro) + 27 tRNA(Ser) + 16 tRNA(Thr) + 7 tRNA(Trp) + 19 tRNA(Val) + 28 tRNA(Asp) + 28 tRNA (Glu) + PAS_chr1-4_0277_peptide  (cytoplasm)

17883. r_PAS_chr1-4_0285_peptide_translation
   6470 H2O + 3235 ATP + 3235 GTP + 69 L-Tyrosyl-tRNA(Tyr) + 50 L-Alanyl-tRNA(Ala) + 47 L-Arginyl-tRNA(Arg) + 89 L-Asparaginyl-tRNA(Asn) + 10 L-Cysteinyl-tRNA(Cys) + 53 L-Glutaminyl-tRNA(Gln) + 45 Glycyl-tRNA(Gly) + 34 L-Histidyl-tRNA(His) + 115 L-Isoleucyl-tRNA(Ile) + 242 L-Leucyl-tRNA(Leu) + 119 L-Lysine-tRNA (Lys) + 20 L-Methionyl-tRNA (Met) + 101 L-Phenylalanyl-tRNA(Phe) + 60 L-Prolyl-tRNA(Pro) + 153 L-Seryl-tRNA(Ser) + 99 L-Threonyl-tRNA(Thr) + 23 L-Tryptophanyl-tRNA(Trp) + 92 L-Valyl-tRNA(Val) + 88 L-Aspartyl-tRNA(Asp) + 108 L-Glutamyl-tRNA(Glu) => 6470 H+ + 6470 Phosphate + 3235 ADP + 3235 GDP + 69 tRNA(Tyr) + 50 tRNA(Ala) + 47 tRNA(Arg) + 89 tRNA(Asn) + 10 tRNA(Cys) + 53 tRNA(Gln) + 45 tRNA(Gly) + 34 tRNA(His) + 115 tRNA(Ile) + 242 tRNA(Leu) + 119 tRNA(Lys) + 20 tRNA(Met) + 101 tRNA(Phe) + 60 tRNA(Pro) + 153 tRNA(Ser) + 99 tRNA(Thr) + 23 tRNA(Trp) + 92 tRNA(Val) + 88 tRNA(Asp) + 108 tRNA (Glu) + PAS_chr1-4_0285_peptide  (cytoplasm)

17884. r_PAS_chr1-4_0311_peptide_translation
   2858 H2O + 1429 ATP + 1429 GTP + 13 L-Tyrosyl-tRNA(Tyr) + 56 L-Alanyl-tRNA(Ala) + 37 L-Arginyl-tRNA(Arg) + 29 L-Asparaginyl-tRNA(Asn) + 4 L-Cysteinyl-tRNA(Cys) + 42 L-Glutaminyl-tRNA(Gln) + 36 Glycyl-tRNA(Gly) + 17 L-Histidyl-tRNA(His) + 38 L-Isoleucyl-tRNA(Ile) + 79 L-Leucyl-tRNA(Leu) + 75 L-Lysine-tRNA (Lys) + 14 L-Methionyl-tRNA (Met) + 21 L-Phenylalanyl-tRNA(Phe) + 16 L-Prolyl-tRNA(Pro) + 49 L-Seryl-tRNA(Ser) + 37 L-Threonyl-tRNA(Thr) + 6 L-Tryptophanyl-tRNA(Trp) + 34 L-Valyl-tRNA(Val) + 55 L-Aspartyl-tRNA(Asp) + 56 L-Glutamyl-tRNA(Glu) => 2858 H+ + 2858 Phosphate + 1429 ADP + 1429 GDP + 13 tRNA(Tyr) + 56 tRNA(Ala) + 37 tRNA(Arg) + 29 tRNA(Asn) + 4 tRNA(Cys) + 42 tRNA(Gln) + 36 tRNA(Gly) + 17 tRNA(His) + 38 tRNA(Ile) + 79 tRNA(Leu) + 75 tRNA(Lys) + 14 tRNA(Met) + 21 tRNA(Phe) + 16 tRNA(Pro) + 49 tRNA(Ser) + 37 tRNA(Thr) + 6 tRNA(Trp) + 34 tRNA(Val) + 55 tRNA(Asp) + 56 tRNA (Glu) + PAS_chr1-4_0311_peptide  (cytoplasm)

17885. r_PAS_chr1-4_0319_peptide_translation
   4822 H2O + 2411 ATP + 2411 GTP + 23 L-Tyrosyl-tRNA(Tyr) + 95 L-Alanyl-tRNA(Ala) + 50 L-Arginyl-tRNA(Arg) + 66 L-Asparaginyl-tRNA(Asn) + 13 L-Cysteinyl-tRNA(Cys) + 49 L-Glutaminyl-tRNA(Gln) + 38 Glycyl-tRNA(Gly) + 16 L-Histidyl-tRNA(His) + 92 L-Isoleucyl-tRNA(Ile) + 139 L-Leucyl-tRNA(Leu) + 95 L-Lysine-tRNA (Lys) + 23 L-Methionyl-tRNA (Met) + 53 L-Phenylalanyl-tRNA(Phe) + 54 L-Prolyl-tRNA(Pro) + 116 L-Seryl-tRNA(Ser) + 57 L-Threonyl-tRNA(Thr) + 7 L-Tryptophanyl-tRNA(Trp) + 61 L-Valyl-tRNA(Val) + 77 L-Aspartyl-tRNA(Asp) + 81 L-Glutamyl-tRNA(Glu) => 4822 H+ + 4822 Phosphate + 2411 ADP + 2411 GDP + 23 tRNA(Tyr) + 95 tRNA(Ala) + 50 tRNA(Arg) + 66 tRNA(Asn) + 13 tRNA(Cys) + 49 tRNA(Gln) + 38 tRNA(Gly) + 16 tRNA(His) + 92 tRNA(Ile) + 139 tRNA(Leu) + 95 tRNA(Lys) + 23 tRNA(Met) + 53 tRNA(Phe) + 54 tRNA(Pro) + 116 tRNA(Ser) + 57 tRNA(Thr) + 7 tRNA(Trp) + 61 tRNA(Val) + 77 tRNA(Asp) + 81 tRNA (Glu) + PAS_chr1-4_0319_peptide  (cytoplasm)

17886. r_PAS_chr1-4_0352_peptide_translation
   750 H2O + 375 ATP + 375 GTP + 3 L-Tyrosyl-tRNA(Tyr) + 21 L-Alanyl-tRNA(Ala) + 17 L-Arginyl-tRNA(Arg) + 6 L-Asparaginyl-tRNA(Asn) + L-Cysteinyl-tRNA(Cys) + 7 L-Glutaminyl-tRNA(Gln) + 12 Glycyl-tRNA(Gly) + 5 L-Histidyl-tRNA(His) + 8 L-Isoleucyl-tRNA(Ile) + 18 L-Leucyl-tRNA(Leu) + 21 L-Lysine-tRNA (Lys) + 2 L-Methionyl-tRNA (Met) + 7 L-Phenylalanyl-tRNA(Phe) + 7 L-Prolyl-tRNA(Pro) + 11 L-Seryl-tRNA(Ser) + 14 L-Threonyl-tRNA(Thr) + 13 L-Valyl-tRNA(Val) + 4 L-Aspartyl-tRNA(Asp) + 10 L-Glutamyl-tRNA(Glu) => 750 H+ + 750 Phosphate + 375 ADP + 375 GDP + 3 tRNA(Tyr) + 21 tRNA(Ala) + 17 tRNA(Arg) + 6 tRNA(Asn) + tRNA(Cys) + 7 tRNA(Gln) + 12 tRNA(Gly) + 5 tRNA(His) + 8 tRNA(Ile) + 18 tRNA(Leu) + 21 tRNA(Lys) + 2 tRNA(Met) + 7 tRNA(Phe) + 7 tRNA(Pro) + 11 tRNA(Ser) + 14 tRNA(Thr) + 13 tRNA(Val) + 4 tRNA(Asp) + 10 tRNA (Glu) + PAS_chr1-4_0352_peptide  (cytoplasm)

17887. r_PAS_chr1-4_0353_peptide_translation
   606 H2O + 303 ATP + 303 GTP + 5 L-Tyrosyl-tRNA(Tyr) + 14 L-Alanyl-tRNA(Ala) + 13 L-Arginyl-tRNA(Arg) + 8 L-Asparaginyl-tRNA(Asn) + L-Cysteinyl-tRNA(Cys) + 10 L-Glutaminyl-tRNA(Gln) + 13 Glycyl-tRNA(Gly) + 3 L-Histidyl-tRNA(His) + 6 L-Isoleucyl-tRNA(Ile) + 13 L-Leucyl-tRNA(Leu) + 9 L-Lysine-tRNA (Lys) + 2 L-Methionyl-tRNA (Met) + 5 L-Phenylalanyl-tRNA(Phe) + 6 L-Prolyl-tRNA(Pro) + 9 L-Seryl-tRNA(Ser) + 6 L-Threonyl-tRNA(Thr) + L-Tryptophanyl-tRNA(Trp) + 9 L-Valyl-tRNA(Val) + 10 L-Aspartyl-tRNA(Asp) + 8 L-Glutamyl-tRNA(Glu) => 606 H+ + 606 Phosphate + 303 ADP + 303 GDP + 5 tRNA(Tyr) + 14 tRNA(Ala) + 13 tRNA(Arg) + 8 tRNA(Asn) + tRNA(Cys) + 10 tRNA(Gln) + 13 tRNA(Gly) + 3 tRNA(His) + 6 tRNA(Ile) + 13 tRNA(Leu) + 9 tRNA(Lys) + 2 tRNA(Met) + 5 tRNA(Phe) + 6 tRNA(Pro) + 9 tRNA(Ser) + 6 tRNA(Thr) + tRNA(Trp) + 9 tRNA(Val) + 10 tRNA(Asp) + 8 tRNA (Glu) + PAS_chr1-4_0353_peptide  (cytoplasm)

17888. r_PAS_chr1-4_0356_peptide_translation
   4018 H2O + 2009 ATP + 2009 GTP + 24 L-Tyrosyl-tRNA(Tyr) + 84 L-Alanyl-tRNA(Ala) + 76 L-Arginyl-tRNA(Arg) + 49 L-Asparaginyl-tRNA(Asn) + L-Cysteinyl-tRNA(Cys) + 42 L-Glutaminyl-tRNA(Gln) + 93 Glycyl-tRNA(Gly) + 20 L-Histidyl-tRNA(His) + 40 L-Isoleucyl-tRNA(Ile) + 91 L-Leucyl-tRNA(Leu) + 76 L-Lysine-tRNA (Lys) + 22 L-Methionyl-tRNA (Met) + 42 L-Phenylalanyl-tRNA(Phe) + 33 L-Prolyl-tRNA(Pro) + 78 L-Seryl-tRNA(Ser) + 35 L-Threonyl-tRNA(Thr) + 4 L-Tryptophanyl-tRNA(Trp) + 55 L-Valyl-tRNA(Val) + 66 L-Aspartyl-tRNA(Asp) + 73 L-Glutamyl-tRNA(Glu) => 4018 H+ + 4018 Phosphate + 2009 ADP + 2009 GDP + 24 tRNA(Tyr) + 84 tRNA(Ala) + 76 tRNA(Arg) + 49 tRNA(Asn) + tRNA(Cys) + 42 tRNA(Gln) + 93 tRNA(Gly) + 20 tRNA(His) + 40 tRNA(Ile) + 91 tRNA(Leu) + 76 tRNA(Lys) + 22 tRNA(Met) + 42 tRNA(Phe) + 33 tRNA(Pro) + 78 tRNA(Ser) + 35 tRNA(Thr) + 4 tRNA(Trp) + 55 tRNA(Val) + 66 tRNA(Asp) + 73 tRNA (Glu) + PAS_chr1-4_0356_peptide  (cytoplasm)

17889. r_PAS_chr1-4_0403_peptide_translation
   1990 H2O + 995 ATP + 995 GTP + 15 L-Tyrosyl-tRNA(Tyr) + 43 L-Alanyl-tRNA(Ala) + 18 L-Arginyl-tRNA(Arg) + 21 L-Asparaginyl-tRNA(Asn) + 2 L-Cysteinyl-tRNA(Cys) + 21 L-Glutaminyl-tRNA(Gln) + 29 Glycyl-tRNA(Gly) + 9 L-Histidyl-tRNA(His) + 34 L-Isoleucyl-tRNA(Ile) + 48 L-Leucyl-tRNA(Leu) + 65 L-Lysine-tRNA (Lys) + 7 L-Methionyl-tRNA (Met) + 18 L-Phenylalanyl-tRNA(Phe) + 12 L-Prolyl-tRNA(Pro) + 40 L-Seryl-tRNA(Ser) + 13 L-Threonyl-tRNA(Thr) + 2 L-Tryptophanyl-tRNA(Trp) + 28 L-Valyl-tRNA(Val) + 37 L-Aspartyl-tRNA(Asp) + 35 L-Glutamyl-tRNA(Glu) => 1990 H+ + 1990 Phosphate + 995 ADP + 995 GDP + 15 tRNA(Tyr) + 43 tRNA(Ala) + 18 tRNA(Arg) + 21 tRNA(Asn) + 2 tRNA(Cys) + 21 tRNA(Gln) + 29 tRNA(Gly) + 9 tRNA(His) + 34 tRNA(Ile) + 48 tRNA(Leu) + 65 tRNA(Lys) + 7 tRNA(Met) + 18 tRNA(Phe) + 12 tRNA(Pro) + 40 tRNA(Ser) + 13 tRNA(Thr) + 2 tRNA(Trp) + 28 tRNA(Val) + 37 tRNA(Asp) + 35 tRNA (Glu) + PAS_chr1-4_0403_peptide  (cytoplasm)

17890. r_PAS_chr1-4_0412_peptide_translation
   318 H2O + 159 ATP + 159 GTP + 3 L-Tyrosyl-tRNA(Tyr) + 5 L-Alanyl-tRNA(Ala) + 5 L-Arginyl-tRNA(Arg) + 2 L-Asparaginyl-tRNA(Asn) + 5 L-Glutaminyl-tRNA(Gln) + 2 Glycyl-tRNA(Gly) + 3 L-Isoleucyl-tRNA(Ile) + 7 L-Leucyl-tRNA(Leu) + 14 L-Lysine-tRNA (Lys) + 2 L-Methionyl-tRNA (Met) + 3 L-Phenylalanyl-tRNA(Phe) + 3 L-Prolyl-tRNA(Pro) + 4 L-Seryl-tRNA(Ser) + 7 L-Threonyl-tRNA(Thr) + 7 L-Valyl-tRNA(Val) + 4 L-Aspartyl-tRNA(Asp) + 3 L-Glutamyl-tRNA(Glu) => 318 H+ + 318 Phosphate + 159 ADP + 159 GDP + 3 tRNA(Tyr) + 5 tRNA(Ala) + 5 tRNA(Arg) + 2 tRNA(Asn) + 5 tRNA(Gln) + 2 tRNA(Gly) + 3 tRNA(Ile) + 7 tRNA(Leu) + 14 tRNA(Lys) + 2 tRNA(Met) + 3 tRNA(Phe) + 3 tRNA(Pro) + 4 tRNA(Ser) + 7 tRNA(Thr) + 7 tRNA(Val) + 4 tRNA(Asp) + 3 tRNA (Glu) + PAS_chr1-4_0412_peptide  (cytoplasm)

17891. r_PAS_chr1-4_0422_peptide_translation
   778 H2O + 389 ATP + 389 GTP + 7 L-Tyrosyl-tRNA(Tyr) + 14 L-Alanyl-tRNA(Ala) + 21 L-Arginyl-tRNA(Arg) + 3 L-Asparaginyl-tRNA(Asn) + 8 L-Glutaminyl-tRNA(Gln) + 13 Glycyl-tRNA(Gly) + 4 L-Histidyl-tRNA(His) + 11 L-Isoleucyl-tRNA(Ile) + 19 L-Leucyl-tRNA(Leu) + 19 L-Lysine-tRNA (Lys) + 3 L-Methionyl-tRNA (Met) + 7 L-Phenylalanyl-tRNA(Phe) + 7 L-Prolyl-tRNA(Pro) + 13 L-Seryl-tRNA(Ser) + 8 L-Threonyl-tRNA(Thr) + 10 L-Valyl-tRNA(Val) + 9 L-Aspartyl-tRNA(Asp) + 18 L-Glutamyl-tRNA(Glu) => 778 H+ + 778 Phosphate + 389 ADP + 389 GDP + 7 tRNA(Tyr) + 14 tRNA(Ala) + 21 tRNA(Arg) + 3 tRNA(Asn) + 8 tRNA(Gln) + 13 tRNA(Gly) + 4 tRNA(His) + 11 tRNA(Ile) + 19 tRNA(Leu) + 19 tRNA(Lys) + 3 tRNA(Met) + 7 tRNA(Phe) + 7 tRNA(Pro) + 13 tRNA(Ser) + 8 tRNA(Thr) + 10 tRNA(Val) + 9 tRNA(Asp) + 18 tRNA (Glu) + PAS_chr1-4_0422_peptide  (cytoplasm)

17892. r_PAS_chr1-4_0461_peptide_translation
   1590 H2O + 795 ATP + 795 GTP + 12 L-Tyrosyl-tRNA(Tyr) + 20 L-Alanyl-tRNA(Ala) + 20 L-Arginyl-tRNA(Arg) + 19 L-Asparaginyl-tRNA(Asn) + 5 L-Cysteinyl-tRNA(Cys) + 18 L-Glutaminyl-tRNA(Gln) + 25 Glycyl-tRNA(Gly) + 7 L-Histidyl-tRNA(His) + 29 L-Isoleucyl-tRNA(Ile) + 31 L-Leucyl-tRNA(Leu) + 33 L-Lysine-tRNA (Lys) + 16 L-Methionyl-tRNA (Met) + 15 L-Phenylalanyl-tRNA(Phe) + 9 L-Prolyl-tRNA(Pro) + 19 L-Seryl-tRNA(Ser) + 27 L-Threonyl-tRNA(Thr) + 3 L-Tryptophanyl-tRNA(Trp) + 36 L-Valyl-tRNA(Val) + 26 L-Aspartyl-tRNA(Asp) + 27 L-Glutamyl-tRNA(Glu) => 1590 H+ + 1590 Phosphate + 795 ADP + 795 GDP + 12 tRNA(Tyr) + 20 tRNA(Ala) + 20 tRNA(Arg) + 19 tRNA(Asn) + 5 tRNA(Cys) + 18 tRNA(Gln) + 25 tRNA(Gly) + 7 tRNA(His) + 29 tRNA(Ile) + 31 tRNA(Leu) + 33 tRNA(Lys) + 16 tRNA(Met) + 15 tRNA(Phe) + 9 tRNA(Pro) + 19 tRNA(Ser) + 27 tRNA(Thr) + 3 tRNA(Trp) + 36 tRNA(Val) + 26 tRNA(Asp) + 27 tRNA (Glu) + PAS_chr1-4_0461_peptide  (cytoplasm)

17893. r_PAS_chr1-4_0471_peptide_translation
   1058 H2O + 529 ATP + 529 GTP + 7 L-Tyrosyl-tRNA(Tyr) + 33 L-Alanyl-tRNA(Ala) + 13 L-Arginyl-tRNA(Arg) + 15 L-Asparaginyl-tRNA(Asn) + 2 L-Cysteinyl-tRNA(Cys) + 6 L-Glutaminyl-tRNA(Gln) + 11 Glycyl-tRNA(Gly) + 4 L-Histidyl-tRNA(His) + 18 L-Isoleucyl-tRNA(Ile) + 17 L-Leucyl-tRNA(Leu) + 10 L-Lysine-tRNA (Lys) + 4 L-Methionyl-tRNA (Met) + 10 L-Phenylalanyl-tRNA(Phe) + 17 L-Prolyl-tRNA(Pro) + 16 L-Seryl-tRNA(Ser) + 13 L-Threonyl-tRNA(Thr) + 6 L-Tryptophanyl-tRNA(Trp) + 19 L-Valyl-tRNA(Val) + 14 L-Aspartyl-tRNA(Asp) + 29 L-Glutamyl-tRNA(Glu) => 1058 H+ + 1058 Phosphate + 529 ADP + 529 GDP + 7 tRNA(Tyr) + 33 tRNA(Ala) + 13 tRNA(Arg) + 15 tRNA(Asn) + 2 tRNA(Cys) + 6 tRNA(Gln) + 11 tRNA(Gly) + 4 tRNA(His) + 18 tRNA(Ile) + 17 tRNA(Leu) + 10 tRNA(Lys) + 4 tRNA(Met) + 10 tRNA(Phe) + 17 tRNA(Pro) + 16 tRNA(Ser) + 13 tRNA(Thr) + 6 tRNA(Trp) + 19 tRNA(Val) + 14 tRNA(Asp) + 29 tRNA (Glu) + PAS_chr1-4_0471_peptide  (cytoplasm)

17894. r_PAS_chr1-4_0490_peptide_translation
   478 H2O + 239 ATP + 239 GTP + 2 L-Tyrosyl-tRNA(Tyr) + 18 L-Alanyl-tRNA(Ala) + 2 L-Arginyl-tRNA(Arg) + 3 L-Asparaginyl-tRNA(Asn) + 2 L-Glutaminyl-tRNA(Gln) + 12 Glycyl-tRNA(Gly) + 5 L-Isoleucyl-tRNA(Ile) + 13 L-Leucyl-tRNA(Leu) + 6 L-Lysine-tRNA (Lys) + 3 L-Methionyl-tRNA (Met) + 2 L-Phenylalanyl-tRNA(Phe) + 3 L-Prolyl-tRNA(Pro) + 11 L-Seryl-tRNA(Ser) + 2 L-Threonyl-tRNA(Thr) + 6 L-Valyl-tRNA(Val) + 10 L-Aspartyl-tRNA(Asp) + 19 L-Glutamyl-tRNA(Glu) => 478 H+ + 478 Phosphate + 239 ADP + 239 GDP + 2 tRNA(Tyr) + 18 tRNA(Ala) + 2 tRNA(Arg) + 3 tRNA(Asn) + 2 tRNA(Gln) + 12 tRNA(Gly) + 5 tRNA(Ile) + 13 tRNA(Leu) + 6 tRNA(Lys) + 3 tRNA(Met) + 2 tRNA(Phe) + 3 tRNA(Pro) + 11 tRNA(Ser) + 2 tRNA(Thr) + 6 tRNA(Val) + 10 tRNA(Asp) + 19 tRNA (Glu) + PAS_chr1-4_0490_peptide  (cytoplasm)

17895. r_PAS_chr1-4_0491_peptide_translation
   586 H2O + 293 ATP + 293 GTP + 5 L-Tyrosyl-tRNA(Tyr) + 9 L-Alanyl-tRNA(Ala) + 13 L-Arginyl-tRNA(Arg) + 7 L-Asparaginyl-tRNA(Asn) + L-Cysteinyl-tRNA(Cys) + 12 Glycyl-tRNA(Gly) + 3 L-Histidyl-tRNA(His) + 6 L-Isoleucyl-tRNA(Ile) + 15 L-Leucyl-tRNA(Leu) + 15 L-Lysine-tRNA (Lys) + 6 L-Methionyl-tRNA (Met) + 6 L-Phenylalanyl-tRNA(Phe) + 7 L-Prolyl-tRNA(Pro) + 8 L-Seryl-tRNA(Ser) + 6 L-Threonyl-tRNA(Thr) + 14 L-Valyl-tRNA(Val) + 2 L-Aspartyl-tRNA(Asp) + 11 L-Glutamyl-tRNA(Glu) => 586 H+ + 586 Phosphate + 293 ADP + 293 GDP + 5 tRNA(Tyr) + 9 tRNA(Ala) + 13 tRNA(Arg) + 7 tRNA(Asn) + tRNA(Cys) + 12 tRNA(Gly) + 3 tRNA(His) + 6 tRNA(Ile) + 15 tRNA(Leu) + 15 tRNA(Lys) + 6 tRNA(Met) + 6 tRNA(Phe) + 7 tRNA(Pro) + 8 tRNA(Ser) + 6 tRNA(Thr) + 14 tRNA(Val) + 2 tRNA(Asp) + 11 tRNA (Glu) + PAS_chr1-4_0491_peptide  (cytoplasm)

17896. r_PAS_chr1-4_0493_peptide_translation
   1786 H2O + 893 ATP + 893 GTP + 5 L-Tyrosyl-tRNA(Tyr) + 31 L-Alanyl-tRNA(Ala) + 28 L-Arginyl-tRNA(Arg) + 21 L-Asparaginyl-tRNA(Asn) + 2 L-Cysteinyl-tRNA(Cys) + 10 L-Glutaminyl-tRNA(Gln) + 23 Glycyl-tRNA(Gly) + 6 L-Histidyl-tRNA(His) + 18 L-Isoleucyl-tRNA(Ile) + 26 L-Leucyl-tRNA(Leu) + 72 L-Lysine-tRNA (Lys) + 9 L-Methionyl-tRNA (Met) + 18 L-Phenylalanyl-tRNA(Phe) + 15 L-Prolyl-tRNA(Pro) + 35 L-Seryl-tRNA(Ser) + 16 L-Threonyl-tRNA(Thr) + 2 L-Tryptophanyl-tRNA(Trp) + 30 L-Valyl-tRNA(Val) + 28 L-Aspartyl-tRNA(Asp) + 51 L-Glutamyl-tRNA(Glu) => 1786 H+ + 1786 Phosphate + 893 ADP + 893 GDP + 5 tRNA(Tyr) + 31 tRNA(Ala) + 28 tRNA(Arg) + 21 tRNA(Asn) + 2 tRNA(Cys) + 10 tRNA(Gln) + 23 tRNA(Gly) + 6 tRNA(His) + 18 tRNA(Ile) + 26 tRNA(Leu) + 72 tRNA(Lys) + 9 tRNA(Met) + 18 tRNA(Phe) + 15 tRNA(Pro) + 35 tRNA(Ser) + 16 tRNA(Thr) + 2 tRNA(Trp) + 30 tRNA(Val) + 28 tRNA(Asp) + 51 tRNA (Glu) + PAS_chr1-4_0493_peptide  (cytoplasm)

17897. r_PAS_chr1-4_0504_peptide_translation
   230 H2O + 115 ATP + 115 GTP + 3 L-Tyrosyl-tRNA(Tyr) + 3 L-Alanyl-tRNA(Ala) + 8 L-Arginyl-tRNA(Arg) + 3 L-Asparaginyl-tRNA(Asn) + 4 L-Cysteinyl-tRNA(Cys) + 3 L-Glutaminyl-tRNA(Gln) + 5 Glycyl-tRNA(Gly) + 4 L-Histidyl-tRNA(His) + 3 L-Isoleucyl-tRNA(Ile) + 2 L-Leucyl-tRNA(Leu) + 3 L-Lysine-tRNA (Lys) + 2 L-Methionyl-tRNA (Met) + 3 L-Phenylalanyl-tRNA(Phe) + L-Prolyl-tRNA(Pro) + 4 L-Seryl-tRNA(Ser) + L-Tryptophanyl-tRNA(Trp) + 2 L-Valyl-tRNA(Val) + L-Aspartyl-tRNA(Asp) + 2 L-Glutamyl-tRNA(Glu) => 230 H+ + 230 Phosphate + 115 ADP + 115 GDP + 3 tRNA(Tyr) + 3 tRNA(Ala) + 8 tRNA(Arg) + 3 tRNA(Asn) + 4 tRNA(Cys) + 3 tRNA(Gln) + 5 tRNA(Gly) + 4 tRNA(His) + 3 tRNA(Ile) + 2 tRNA(Leu) + 3 tRNA(Lys) + 2 tRNA(Met) + 3 tRNA(Phe) + tRNA(Pro) + 4 tRNA(Ser) + tRNA(Trp) + 2 tRNA(Val) + tRNA(Asp) + 2 tRNA (Glu) + PAS_chr1-4_0504_peptide  (cytoplasm)

17898. r_PAS_chr1-4_0507_peptide_translation
   1738 H2O + 869 ATP + 869 GTP + 20 L-Tyrosyl-tRNA(Tyr) + 20 L-Alanyl-tRNA(Ala) + 30 L-Arginyl-tRNA(Arg) + 21 L-Asparaginyl-tRNA(Asn) + 7 L-Cysteinyl-tRNA(Cys) + 20 L-Glutaminyl-tRNA(Gln) + 18 Glycyl-tRNA(Gly) + 14 L-Histidyl-tRNA(His) + 20 L-Isoleucyl-tRNA(Ile) + 39 L-Leucyl-tRNA(Leu) + 30 L-Lysine-tRNA (Lys) + 8 L-Methionyl-tRNA (Met) + 18 L-Phenylalanyl-tRNA(Phe) + 17 L-Prolyl-tRNA(Pro) + 43 L-Seryl-tRNA(Ser) + 20 L-Threonyl-tRNA(Thr) + L-Tryptophanyl-tRNA(Trp) + 20 L-Valyl-tRNA(Val) + 27 L-Aspartyl-tRNA(Asp) + 41 L-Glutamyl-tRNA(Glu) => 1738 H+ + 1738 Phosphate + 869 ADP + 869 GDP + 20 tRNA(Tyr) + 20 tRNA(Ala) + 30 tRNA(Arg) + 21 tRNA(Asn) + 7 tRNA(Cys) + 20 tRNA(Gln) + 18 tRNA(Gly) + 14 tRNA(His) + 20 tRNA(Ile) + 39 tRNA(Leu) + 30 tRNA(Lys) + 8 tRNA(Met) + 18 tRNA(Phe) + 17 tRNA(Pro) + 43 tRNA(Ser) + 20 tRNA(Thr) + tRNA(Trp) + 20 tRNA(Val) + 27 tRNA(Asp) + 41 tRNA (Glu) + PAS_chr1-4_0507_peptide  (cytoplasm)

17899. r_PAS_chr1-4_0521_peptide_translation
   2742 H2O + 1371 ATP + 1371 GTP + 18 L-Tyrosyl-tRNA(Tyr) + 28 L-Alanyl-tRNA(Ala) + 39 L-Arginyl-tRNA(Arg) + 30 L-Asparaginyl-tRNA(Asn) + L-Cysteinyl-tRNA(Cys) + 28 L-Glutaminyl-tRNA(Gln) + 36 Glycyl-tRNA(Gly) + 13 L-Histidyl-tRNA(His) + 32 L-Isoleucyl-tRNA(Ile) + 55 L-Leucyl-tRNA(Leu) + 69 L-Lysine-tRNA (Lys) + 19 L-Methionyl-tRNA (Met) + 26 L-Phenylalanyl-tRNA(Phe) + 33 L-Prolyl-tRNA(Pro) + 56 L-Seryl-tRNA(Ser) + 23 L-Threonyl-tRNA(Thr) + 3 L-Tryptophanyl-tRNA(Trp) + 33 L-Valyl-tRNA(Val) + 62 L-Aspartyl-tRNA(Asp) + 81 L-Glutamyl-tRNA(Glu) => 2742 H+ + 2742 Phosphate + 1371 ADP + 1371 GDP + 18 tRNA(Tyr) + 28 tRNA(Ala) + 39 tRNA(Arg) + 30 tRNA(Asn) + tRNA(Cys) + 28 tRNA(Gln) + 36 tRNA(Gly) + 13 tRNA(His) + 32 tRNA(Ile) + 55 tRNA(Leu) + 69 tRNA(Lys) + 19 tRNA(Met) + 26 tRNA(Phe) + 33 tRNA(Pro) + 56 tRNA(Ser) + 23 tRNA(Thr) + 3 tRNA(Trp) + 33 tRNA(Val) + 62 tRNA(Asp) + 81 tRNA (Glu) + PAS_chr1-4_0521_peptide  (cytoplasm)

17900. r_PAS_chr1-4_0539_peptide_translation
   1278 H2O + 639 ATP + 639 GTP + 9 L-Tyrosyl-tRNA(Tyr) + 16 L-Alanyl-tRNA(Ala) + 19 L-Arginyl-tRNA(Arg) + 14 L-Asparaginyl-tRNA(Asn) + 12 L-Glutaminyl-tRNA(Gln) + 15 Glycyl-tRNA(Gly) + 6 L-Histidyl-tRNA(His) + 12 L-Isoleucyl-tRNA(Ile) + 29 L-Leucyl-tRNA(Leu) + 48 L-Lysine-tRNA (Lys) + 5 L-Methionyl-tRNA (Met) + 11 L-Phenylalanyl-tRNA(Phe) + 7 L-Prolyl-tRNA(Pro) + 27 L-Seryl-tRNA(Ser) + 12 L-Threonyl-tRNA(Thr) + 2 L-Tryptophanyl-tRNA(Trp) + 12 L-Valyl-tRNA(Val) + 29 L-Aspartyl-tRNA(Asp) + 34 L-Glutamyl-tRNA(Glu) => 1278 H+ + 1278 Phosphate + 639 ADP + 639 GDP + 9 tRNA(Tyr) + 16 tRNA(Ala) + 19 tRNA(Arg) + 14 tRNA(Asn) + 12 tRNA(Gln) + 15 tRNA(Gly) + 6 tRNA(His) + 12 tRNA(Ile) + 29 tRNA(Leu) + 48 tRNA(Lys) + 5 tRNA(Met) + 11 tRNA(Phe) + 7 tRNA(Pro) + 27 tRNA(Ser) + 12 tRNA(Thr) + 2 tRNA(Trp) + 12 tRNA(Val) + 29 tRNA(Asp) + 34 tRNA (Glu) + PAS_chr1-4_0539_peptide  (cytoplasm)

17901. r_PAS_chr1-4_0567_peptide_translation
   1066 H2O + 533 ATP + 533 GTP + 13 L-Tyrosyl-tRNA(Tyr) + 20 L-Alanyl-tRNA(Ala) + 15 L-Arginyl-tRNA(Arg) + 11 L-Asparaginyl-tRNA(Asn) + 2 L-Cysteinyl-tRNA(Cys) + 11 L-Glutaminyl-tRNA(Gln) + 17 Glycyl-tRNA(Gly) + 7 L-Histidyl-tRNA(His) + 18 L-Isoleucyl-tRNA(Ile) + 25 L-Leucyl-tRNA(Leu) + 15 L-Lysine-tRNA (Lys) + 7 L-Methionyl-tRNA (Met) + 6 L-Phenylalanyl-tRNA(Phe) + 11 L-Prolyl-tRNA(Pro) + 22 L-Seryl-tRNA(Ser) + 11 L-Threonyl-tRNA(Thr) + 3 L-Tryptophanyl-tRNA(Trp) + 17 L-Valyl-tRNA(Val) + 20 L-Aspartyl-tRNA(Asp) + 15 L-Glutamyl-tRNA(Glu) => 1066 H+ + 1066 Phosphate + 533 ADP + 533 GDP + 13 tRNA(Tyr) + 20 tRNA(Ala) + 15 tRNA(Arg) + 11 tRNA(Asn) + 2 tRNA(Cys) + 11 tRNA(Gln) + 17 tRNA(Gly) + 7 tRNA(His) + 18 tRNA(Ile) + 25 tRNA(Leu) + 15 tRNA(Lys) + 7 tRNA(Met) + 6 tRNA(Phe) + 11 tRNA(Pro) + 22 tRNA(Ser) + 11 tRNA(Thr) + 3 tRNA(Trp) + 17 tRNA(Val) + 20 tRNA(Asp) + 15 tRNA (Glu) + PAS_chr1-4_0567_peptide  (cytoplasm)

17902. r_PAS_chr1-4_0589_peptide_translation
   1058 H2O + 529 ATP + 529 GTP + 8 L-Tyrosyl-tRNA(Tyr) + 26 L-Alanyl-tRNA(Ala) + 18 L-Arginyl-tRNA(Arg) + 4 L-Asparaginyl-tRNA(Asn) + L-Cysteinyl-tRNA(Cys) + 11 L-Glutaminyl-tRNA(Gln) + 29 Glycyl-tRNA(Gly) + 4 L-Histidyl-tRNA(His) + 19 L-Isoleucyl-tRNA(Ile) + 19 L-Leucyl-tRNA(Leu) + 20 L-Lysine-tRNA (Lys) + 5 L-Methionyl-tRNA (Met) + 5 L-Phenylalanyl-tRNA(Phe) + 15 L-Prolyl-tRNA(Pro) + 22 L-Seryl-tRNA(Ser) + 15 L-Threonyl-tRNA(Thr) + 3 L-Tryptophanyl-tRNA(Trp) + 18 L-Valyl-tRNA(Val) + 9 L-Aspartyl-tRNA(Asp) + 13 L-Glutamyl-tRNA(Glu) => 1058 H+ + 1058 Phosphate + 529 ADP + 529 GDP + 8 tRNA(Tyr) + 26 tRNA(Ala) + 18 tRNA(Arg) + 4 tRNA(Asn) + tRNA(Cys) + 11 tRNA(Gln) + 29 tRNA(Gly) + 4 tRNA(His) + 19 tRNA(Ile) + 19 tRNA(Leu) + 20 tRNA(Lys) + 5 tRNA(Met) + 5 tRNA(Phe) + 15 tRNA(Pro) + 22 tRNA(Ser) + 15 tRNA(Thr) + 3 tRNA(Trp) + 18 tRNA(Val) + 9 tRNA(Asp) + 13 tRNA (Glu) + PAS_chr1-4_0589_peptide  (cytoplasm)

17903. r_PAS_chr1-4_0592_peptide_translation
   3018 H2O + 1509 ATP + 1509 GTP + 27 L-Tyrosyl-tRNA(Tyr) + 52 L-Alanyl-tRNA(Ala) + 48 L-Arginyl-tRNA(Arg) + 26 L-Asparaginyl-tRNA(Asn) + 7 L-Cysteinyl-tRNA(Cys) + 26 L-Glutaminyl-tRNA(Gln) + 34 Glycyl-tRNA(Gly) + 20 L-Histidyl-tRNA(His) + 39 L-Isoleucyl-tRNA(Ile) + 77 L-Leucyl-tRNA(Leu) + 49 L-Lysine-tRNA (Lys) + 22 L-Methionyl-tRNA (Met) + 31 L-Phenylalanyl-tRNA(Phe) + 39 L-Prolyl-tRNA(Pro) + 52 L-Seryl-tRNA(Ser) + 41 L-Threonyl-tRNA(Thr) + 3 L-Tryptophanyl-tRNA(Trp) + 52 L-Valyl-tRNA(Val) + 44 L-Aspartyl-tRNA(Asp) + 65 L-Glutamyl-tRNA(Glu) => 3018 H+ + 3018 Phosphate + 1509 ADP + 1509 GDP + 27 tRNA(Tyr) + 52 tRNA(Ala) + 48 tRNA(Arg) + 26 tRNA(Asn) + 7 tRNA(Cys) + 26 tRNA(Gln) + 34 tRNA(Gly) + 20 tRNA(His) + 39 tRNA(Ile) + 77 tRNA(Leu) + 49 tRNA(Lys) + 22 tRNA(Met) + 31 tRNA(Phe) + 39 tRNA(Pro) + 52 tRNA(Ser) + 41 tRNA(Thr) + 3 tRNA(Trp) + 52 tRNA(Val) + 44 tRNA(Asp) + 65 tRNA (Glu) + PAS_chr1-4_0592_peptide  (cytoplasm)

17904. r_PAS_chr1-4_0640_peptide_translation
   1994 H2O + 997 ATP + 997 GTP + 14 L-Tyrosyl-tRNA(Tyr) + 29 L-Alanyl-tRNA(Ala) + 27 L-Arginyl-tRNA(Arg) + 28 L-Asparaginyl-tRNA(Asn) + 8 L-Cysteinyl-tRNA(Cys) + 16 L-Glutaminyl-tRNA(Gln) + 31 Glycyl-tRNA(Gly) + 12 L-Histidyl-tRNA(His) + 26 L-Isoleucyl-tRNA(Ile) + 45 L-Leucyl-tRNA(Leu) + 36 L-Lysine-tRNA (Lys) + 8 L-Methionyl-tRNA (Met) + 21 L-Phenylalanyl-tRNA(Phe) + 21 L-Prolyl-tRNA(Pro) + 47 L-Seryl-tRNA(Ser) + 32 L-Threonyl-tRNA(Thr) + 6 L-Tryptophanyl-tRNA(Trp) + 40 L-Valyl-tRNA(Val) + 26 L-Aspartyl-tRNA(Asp) + 25 L-Glutamyl-tRNA(Glu) => 1994 H+ + 1994 Phosphate + 997 ADP + 997 GDP + 14 tRNA(Tyr) + 29 tRNA(Ala) + 27 tRNA(Arg) + 28 tRNA(Asn) + 8 tRNA(Cys) + 16 tRNA(Gln) + 31 tRNA(Gly) + 12 tRNA(His) + 26 tRNA(Ile) + 45 tRNA(Leu) + 36 tRNA(Lys) + 8 tRNA(Met) + 21 tRNA(Phe) + 21 tRNA(Pro) + 47 tRNA(Ser) + 32 tRNA(Thr) + 6 tRNA(Trp) + 40 tRNA(Val) + 26 tRNA(Asp) + 25 tRNA (Glu) + PAS_chr1-4_0640_peptide  (cytoplasm)

17905. r_PAS_chr1-4_0642_peptide_translation
   990 H2O + 495 ATP + 495 GTP + 10 L-Tyrosyl-tRNA(Tyr) + 14 L-Alanyl-tRNA(Ala) + 19 L-Arginyl-tRNA(Arg) + 12 L-Asparaginyl-tRNA(Asn) + 11 L-Glutaminyl-tRNA(Gln) + 9 Glycyl-tRNA(Gly) + 7 L-Histidyl-tRNA(His) + 6 L-Isoleucyl-tRNA(Ile) + 29 L-Leucyl-tRNA(Leu) + 38 L-Lysine-tRNA (Lys) + 7 L-Methionyl-tRNA (Met) + 5 L-Phenylalanyl-tRNA(Phe) + 5 L-Prolyl-tRNA(Pro) + 7 L-Seryl-tRNA(Ser) + 13 L-Threonyl-tRNA(Thr) + L-Tryptophanyl-tRNA(Trp) + 11 L-Valyl-tRNA(Val) + 16 L-Aspartyl-tRNA(Asp) + 27 L-Glutamyl-tRNA(Glu) => 990 H+ + 990 Phosphate + 495 ADP + 495 GDP + 10 tRNA(Tyr) + 14 tRNA(Ala) + 19 tRNA(Arg) + 12 tRNA(Asn) + 11 tRNA(Gln) + 9 tRNA(Gly) + 7 tRNA(His) + 6 tRNA(Ile) + 29 tRNA(Leu) + 38 tRNA(Lys) + 7 tRNA(Met) + 5 tRNA(Phe) + 5 tRNA(Pro) + 7 tRNA(Ser) + 13 tRNA(Thr) + tRNA(Trp) + 11 tRNA(Val) + 16 tRNA(Asp) + 27 tRNA (Glu) + PAS_chr1-4_0642_peptide  (cytoplasm)

17906. r_PAS_chr1-4_0664_peptide_translation
   3282 H2O + 1641 ATP + 1641 GTP + 21 L-Tyrosyl-tRNA(Tyr) + 49 L-Alanyl-tRNA(Ala) + 43 L-Arginyl-tRNA(Arg) + 28 L-Asparaginyl-tRNA(Asn) + 2 L-Cysteinyl-tRNA(Cys) + 25 L-Glutaminyl-tRNA(Gln) + 44 Glycyl-tRNA(Gly) + 24 L-Histidyl-tRNA(His) + 48 L-Isoleucyl-tRNA(Ile) + 63 L-Leucyl-tRNA(Leu) + 60 L-Lysine-tRNA (Lys) + 11 L-Methionyl-tRNA (Met) + 24 L-Phenylalanyl-tRNA(Phe) + 51 L-Prolyl-tRNA(Pro) + 67 L-Seryl-tRNA(Ser) + 43 L-Threonyl-tRNA(Thr) + 15 L-Tryptophanyl-tRNA(Trp) + 52 L-Valyl-tRNA(Val) + 64 L-Aspartyl-tRNA(Asp) + 86 L-Glutamyl-tRNA(Glu) => 3282 H+ + 3282 Phosphate + 1641 ADP + 1641 GDP + 21 tRNA(Tyr) + 49 tRNA(Ala) + 43 tRNA(Arg) + 28 tRNA(Asn) + 2 tRNA(Cys) + 25 tRNA(Gln) + 44 tRNA(Gly) + 24 tRNA(His) + 48 tRNA(Ile) + 63 tRNA(Leu) + 60 tRNA(Lys) + 11 tRNA(Met) + 24 tRNA(Phe) + 51 tRNA(Pro) + 67 tRNA(Ser) + 43 tRNA(Thr) + 15 tRNA(Trp) + 52 tRNA(Val) + 64 tRNA(Asp) + 86 tRNA (Glu) + PAS_chr1-4_0664_peptide  (cytoplasm)

17907. r_PAS_chr1-4_0680_peptide_translation
   746 H2O + 373 ATP + 373 GTP + 8 L-Tyrosyl-tRNA(Tyr) + 10 L-Alanyl-tRNA(Ala) + 12 L-Arginyl-tRNA(Arg) + 8 L-Asparaginyl-tRNA(Asn) + L-Cysteinyl-tRNA(Cys) + 4 L-Glutaminyl-tRNA(Gln) + 13 Glycyl-tRNA(Gly) + 9 L-Histidyl-tRNA(His) + 10 L-Isoleucyl-tRNA(Ile) + 8 L-Leucyl-tRNA(Leu) + 19 L-Lysine-tRNA (Lys) + 4 L-Methionyl-tRNA (Met) + 11 L-Phenylalanyl-tRNA(Phe) + 11 L-Prolyl-tRNA(Pro) + 14 L-Seryl-tRNA(Ser) + 9 L-Threonyl-tRNA(Thr) + 20 L-Valyl-tRNA(Val) + 6 L-Aspartyl-tRNA(Asp) + 9 L-Glutamyl-tRNA(Glu) => 746 H+ + 746 Phosphate + 373 ADP + 373 GDP + 8 tRNA(Tyr) + 10 tRNA(Ala) + 12 tRNA(Arg) + 8 tRNA(Asn) + tRNA(Cys) + 4 tRNA(Gln) + 13 tRNA(Gly) + 9 tRNA(His) + 10 tRNA(Ile) + 8 tRNA(Leu) + 19 tRNA(Lys) + 4 tRNA(Met) + 11 tRNA(Phe) + 11 tRNA(Pro) + 14 tRNA(Ser) + 9 tRNA(Thr) + 20 tRNA(Val) + 6 tRNA(Asp) + 9 tRNA (Glu) + PAS_chr1-4_0680_peptide  (cytoplasm)

17908. r_PAS_chr2-1_0022_peptide_translation
   982 H2O + 491 ATP + 491 GTP + 14 L-Tyrosyl-tRNA(Tyr) + 18 L-Alanyl-tRNA(Ala) + 16 L-Arginyl-tRNA(Arg) + 14 L-Asparaginyl-tRNA(Asn) + 2 L-Cysteinyl-tRNA(Cys) + 8 L-Glutaminyl-tRNA(Gln) + 16 Glycyl-tRNA(Gly) + 4 L-Histidyl-tRNA(His) + 19 L-Isoleucyl-tRNA(Ile) + 26 L-Leucyl-tRNA(Leu) + 21 L-Lysine-tRNA (Lys) + 4 L-Methionyl-tRNA (Met) + 10 L-Phenylalanyl-tRNA(Phe) + 11 L-Prolyl-tRNA(Pro) + 10 L-Seryl-tRNA(Ser) + 9 L-Threonyl-tRNA(Thr) + L-Tryptophanyl-tRNA(Trp) + 17 L-Valyl-tRNA(Val) + 6 L-Aspartyl-tRNA(Asp) + 19 L-Glutamyl-tRNA(Glu) => 982 H+ + 982 Phosphate + 491 ADP + 491 GDP + 14 tRNA(Tyr) + 18 tRNA(Ala) + 16 tRNA(Arg) + 14 tRNA(Asn) + 2 tRNA(Cys) + 8 tRNA(Gln) + 16 tRNA(Gly) + 4 tRNA(His) + 19 tRNA(Ile) + 26 tRNA(Leu) + 21 tRNA(Lys) + 4 tRNA(Met) + 10 tRNA(Phe) + 11 tRNA(Pro) + 10 tRNA(Ser) + 9 tRNA(Thr) + tRNA(Trp) + 17 tRNA(Val) + 6 tRNA(Asp) + 19 tRNA (Glu) + PAS_chr2-1_0022_peptide  (cytoplasm)

17909. r_PAS_chr2-1_0030_peptide_translation
   1998 H2O + 999 ATP + 999 GTP + 12 L-Tyrosyl-tRNA(Tyr) + 29 L-Alanyl-tRNA(Ala) + 18 L-Arginyl-tRNA(Arg) + 20 L-Asparaginyl-tRNA(Asn) + 5 L-Cysteinyl-tRNA(Cys) + 23 L-Glutaminyl-tRNA(Gln) + 30 Glycyl-tRNA(Gly) + 12 L-Histidyl-tRNA(His) + 31 L-Isoleucyl-tRNA(Ile) + 45 L-Leucyl-tRNA(Leu) + 70 L-Lysine-tRNA (Lys) + 9 L-Methionyl-tRNA (Met) + 15 L-Phenylalanyl-tRNA(Phe) + 16 L-Prolyl-tRNA(Pro) + 27 L-Seryl-tRNA(Ser) + 29 L-Threonyl-tRNA(Thr) + 2 L-Tryptophanyl-tRNA(Trp) + 34 L-Valyl-tRNA(Val) + 32 L-Aspartyl-tRNA(Asp) + 40 L-Glutamyl-tRNA(Glu) => 1998 H+ + 1998 Phosphate + 999 ADP + 999 GDP + 12 tRNA(Tyr) + 29 tRNA(Ala) + 18 tRNA(Arg) + 20 tRNA(Asn) + 5 tRNA(Cys) + 23 tRNA(Gln) + 30 tRNA(Gly) + 12 tRNA(His) + 31 tRNA(Ile) + 45 tRNA(Leu) + 70 tRNA(Lys) + 9 tRNA(Met) + 15 tRNA(Phe) + 16 tRNA(Pro) + 27 tRNA(Ser) + 29 tRNA(Thr) + 2 tRNA(Trp) + 34 tRNA(Val) + 32 tRNA(Asp) + 40 tRNA (Glu) + PAS_chr2-1_0030_peptide  (cytoplasm)

17910. r_PAS_chr2-1_0086_peptide_translation
   638 H2O + 319 ATP + 319 GTP + L-Tyrosyl-tRNA(Tyr) + 19 L-Alanyl-tRNA(Ala) + 15 L-Arginyl-tRNA(Arg) + 3 L-Asparaginyl-tRNA(Asn) + 8 L-Glutaminyl-tRNA(Gln) + 9 Glycyl-tRNA(Gly) + 4 L-Histidyl-tRNA(His) + 12 L-Isoleucyl-tRNA(Ile) + 6 L-Leucyl-tRNA(Leu) + 28 L-Lysine-tRNA (Lys) + 2 L-Methionyl-tRNA (Met) + 8 L-Phenylalanyl-tRNA(Phe) + 3 L-Prolyl-tRNA(Pro) + 14 L-Seryl-tRNA(Ser) + 7 L-Threonyl-tRNA(Thr) + L-Tryptophanyl-tRNA(Trp) + 5 L-Valyl-tRNA(Val) + 3 L-Aspartyl-tRNA(Asp) + 11 L-Glutamyl-tRNA(Glu) => 638 H+ + 638 Phosphate + 319 ADP + 319 GDP + tRNA(Tyr) + 19 tRNA(Ala) + 15 tRNA(Arg) + 3 tRNA(Asn) + 8 tRNA(Gln) + 9 tRNA(Gly) + 4 tRNA(His) + 12 tRNA(Ile) + 6 tRNA(Leu) + 28 tRNA(Lys) + 2 tRNA(Met) + 8 tRNA(Phe) + 3 tRNA(Pro) + 14 tRNA(Ser) + 7 tRNA(Thr) + tRNA(Trp) + 5 tRNA(Val) + 3 tRNA(Asp) + 11 tRNA (Glu) + PAS_chr2-1_0086_peptide  (cytoplasm)

17911. r_PAS_chr2-1_0087_peptide_translation
   434 H2O + 217 ATP + 217 GTP + 5 L-Tyrosyl-tRNA(Tyr) + 8 L-Alanyl-tRNA(Ala) + 3 L-Arginyl-tRNA(Arg) + 7 L-Asparaginyl-tRNA(Asn) + L-Cysteinyl-tRNA(Cys) + 3 L-Glutaminyl-tRNA(Gln) + 10 Glycyl-tRNA(Gly) + 8 L-Isoleucyl-tRNA(Ile) + 13 L-Leucyl-tRNA(Leu) + 12 L-Lysine-tRNA (Lys) + 3 L-Methionyl-tRNA (Met) + 3 L-Phenylalanyl-tRNA(Phe) + 2 L-Prolyl-tRNA(Pro) + 9 L-Seryl-tRNA(Ser) + 8 L-Threonyl-tRNA(Thr) + 6 L-Valyl-tRNA(Val) + 4 L-Aspartyl-tRNA(Asp) + 3 L-Glutamyl-tRNA(Glu) => 434 H+ + 434 Phosphate + 217 ADP + 217 GDP + 5 tRNA(Tyr) + 8 tRNA(Ala) + 3 tRNA(Arg) + 7 tRNA(Asn) + tRNA(Cys) + 3 tRNA(Gln) + 10 tRNA(Gly) + 8 tRNA(Ile) + 13 tRNA(Leu) + 12 tRNA(Lys) + 3 tRNA(Met) + 3 tRNA(Phe) + 2 tRNA(Pro) + 9 tRNA(Ser) + 8 tRNA(Thr) + 6 tRNA(Val) + 4 tRNA(Asp) + 3 tRNA (Glu) + PAS_chr2-1_0087_peptide  (cytoplasm)

17912. r_PAS_chr2-1_0105_peptide_translation
   2186 H2O + 1093 ATP + 1093 GTP + 17 L-Tyrosyl-tRNA(Tyr) + 37 L-Alanyl-tRNA(Ala) + 23 L-Arginyl-tRNA(Arg) + 25 L-Asparaginyl-tRNA(Asn) + 9 L-Cysteinyl-tRNA(Cys) + 19 L-Glutaminyl-tRNA(Gln) + 34 Glycyl-tRNA(Gly) + 8 L-Histidyl-tRNA(His) + 41 L-Isoleucyl-tRNA(Ile) + 60 L-Leucyl-tRNA(Leu) + 33 L-Lysine-tRNA (Lys) + 6 L-Methionyl-tRNA (Met) + 12 L-Phenylalanyl-tRNA(Phe) + 32 L-Prolyl-tRNA(Pro) + 45 L-Seryl-tRNA(Ser) + 42 L-Threonyl-tRNA(Thr) + L-Tryptophanyl-tRNA(Trp) + 43 L-Valyl-tRNA(Val) + 24 L-Aspartyl-tRNA(Asp) + 35 L-Glutamyl-tRNA(Glu) => 2186 H+ + 2186 Phosphate + 1093 ADP + 1093 GDP + 17 tRNA(Tyr) + 37 tRNA(Ala) + 23 tRNA(Arg) + 25 tRNA(Asn) + 9 tRNA(Cys) + 19 tRNA(Gln) + 34 tRNA(Gly) + 8 tRNA(His) + 41 tRNA(Ile) + 60 tRNA(Leu) + 33 tRNA(Lys) + 6 tRNA(Met) + 12 tRNA(Phe) + 32 tRNA(Pro) + 45 tRNA(Ser) + 42 tRNA(Thr) + tRNA(Trp) + 43 tRNA(Val) + 24 tRNA(Asp) + 35 tRNA (Glu) + PAS_chr2-1_0105_peptide  (cytoplasm)

17913. r_PAS_chr2-1_0122_peptide_translation
   1066 H2O + 533 ATP + 533 GTP + 7 L-Tyrosyl-tRNA(Tyr) + 27 L-Alanyl-tRNA(Ala) + 8 L-Arginyl-tRNA(Arg) + 10 L-Asparaginyl-tRNA(Asn) + 4 L-Cysteinyl-tRNA(Cys) + 7 L-Glutaminyl-tRNA(Gln) + 26 Glycyl-tRNA(Gly) + 8 L-Histidyl-tRNA(His) + 13 L-Isoleucyl-tRNA(Ile) + 23 L-Leucyl-tRNA(Leu) + 17 L-Lysine-tRNA (Lys) + 9 L-Methionyl-tRNA (Met) + 8 L-Phenylalanyl-tRNA(Phe) + 7 L-Prolyl-tRNA(Pro) + 18 L-Seryl-tRNA(Ser) + 21 L-Threonyl-tRNA(Thr) + 3 L-Tryptophanyl-tRNA(Trp) + 21 L-Valyl-tRNA(Val) + 11 L-Aspartyl-tRNA(Asp) + 18 L-Glutamyl-tRNA(Glu) => 1066 H+ + 1066 Phosphate + 533 ADP + 533 GDP + 7 tRNA(Tyr) + 27 tRNA(Ala) + 8 tRNA(Arg) + 10 tRNA(Asn) + 4 tRNA(Cys) + 7 tRNA(Gln) + 26 tRNA(Gly) + 8 tRNA(His) + 13 tRNA(Ile) + 23 tRNA(Leu) + 17 tRNA(Lys) + 9 tRNA(Met) + 8 tRNA(Phe) + 7 tRNA(Pro) + 18 tRNA(Ser) + 21 tRNA(Thr) + 3 tRNA(Trp) + 21 tRNA(Val) + 11 tRNA(Asp) + 18 tRNA (Glu) + PAS_chr2-1_0122_peptide  (cytoplasm)

17914. r_PAS_chr2-1_0164_peptide_translation
   3962 H2O + 1981 ATP + 1981 GTP + 35 L-Tyrosyl-tRNA(Tyr) + 33 L-Alanyl-tRNA(Ala) + 52 L-Arginyl-tRNA(Arg) + 59 L-Asparaginyl-tRNA(Asn) + 8 L-Cysteinyl-tRNA(Cys) + 41 L-Glutaminyl-tRNA(Gln) + 44 Glycyl-tRNA(Gly) + 16 L-Histidyl-tRNA(His) + 57 L-Isoleucyl-tRNA(Ile) + 149 L-Leucyl-tRNA(Leu) + 59 L-Lysine-tRNA (Lys) + 19 L-Methionyl-tRNA (Met) + 67 L-Phenylalanyl-tRNA(Phe) + 33 L-Prolyl-tRNA(Pro) + 86 L-Seryl-tRNA(Ser) + 48 L-Threonyl-tRNA(Thr) + 10 L-Tryptophanyl-tRNA(Trp) + 54 L-Valyl-tRNA(Val) + 58 L-Aspartyl-tRNA(Asp) + 62 L-Glutamyl-tRNA(Glu) => 3962 H+ + 3962 Phosphate + 1981 ADP + 1981 GDP + 35 tRNA(Tyr) + 33 tRNA(Ala) + 52 tRNA(Arg) + 59 tRNA(Asn) + 8 tRNA(Cys) + 41 tRNA(Gln) + 44 tRNA(Gly) + 16 tRNA(His) + 57 tRNA(Ile) + 149 tRNA(Leu) + 59 tRNA(Lys) + 19 tRNA(Met) + 67 tRNA(Phe) + 33 tRNA(Pro) + 86 tRNA(Ser) + 48 tRNA(Thr) + 10 tRNA(Trp) + 54 tRNA(Val) + 58 tRNA(Asp) + 62 tRNA (Glu) + PAS_chr2-1_0164_peptide  (cytoplasm)

17915. r_PAS_chr2-1_0188_peptide_translation
   1006 H2O + 503 ATP + 503 GTP + 9 L-Tyrosyl-tRNA(Tyr) + 19 L-Alanyl-tRNA(Ala) + 10 L-Arginyl-tRNA(Arg) + 15 L-Asparaginyl-tRNA(Asn) + 9 L-Glutaminyl-tRNA(Gln) + 22 Glycyl-tRNA(Gly) + 4 L-Histidyl-tRNA(His) + 14 L-Isoleucyl-tRNA(Ile) + 25 L-Leucyl-tRNA(Leu) + 16 L-Lysine-tRNA (Lys) + 6 L-Methionyl-tRNA (Met) + 8 L-Phenylalanyl-tRNA(Phe) + 10 L-Prolyl-tRNA(Pro) + 21 L-Seryl-tRNA(Ser) + 15 L-Threonyl-tRNA(Thr) + 2 L-Tryptophanyl-tRNA(Trp) + 16 L-Valyl-tRNA(Val) + 12 L-Aspartyl-tRNA(Asp) + 18 L-Glutamyl-tRNA(Glu) => 1006 H+ + 1006 Phosphate + 503 ADP + 503 GDP + 9 tRNA(Tyr) + 19 tRNA(Ala) + 10 tRNA(Arg) + 15 tRNA(Asn) + 9 tRNA(Gln) + 22 tRNA(Gly) + 4 tRNA(His) + 14 tRNA(Ile) + 25 tRNA(Leu) + 16 tRNA(Lys) + 6 tRNA(Met) + 8 tRNA(Phe) + 10 tRNA(Pro) + 21 tRNA(Ser) + 15 tRNA(Thr) + 2 tRNA(Trp) + 16 tRNA(Val) + 12 tRNA(Asp) + 18 tRNA (Glu) + PAS_chr2-1_0188_peptide  (cytoplasm)

17916. r_PAS_chr2-1_0222_peptide_translation
   3058 H2O + 1529 ATP + 1529 GTP + 18 L-Tyrosyl-tRNA(Tyr) + 35 L-Alanyl-tRNA(Ala) + 30 L-Arginyl-tRNA(Arg) + 42 L-Asparaginyl-tRNA(Asn) + 2 L-Cysteinyl-tRNA(Cys) + 23 L-Glutaminyl-tRNA(Gln) + 41 Glycyl-tRNA(Gly) + 17 L-Histidyl-tRNA(His) + 43 L-Isoleucyl-tRNA(Ile) + 80 L-Leucyl-tRNA(Leu) + 52 L-Lysine-tRNA (Lys) + 16 L-Methionyl-tRNA (Met) + 37 L-Phenylalanyl-tRNA(Phe) + 24 L-Prolyl-tRNA(Pro) + 73 L-Seryl-tRNA(Ser) + 49 L-Threonyl-tRNA(Thr) + 12 L-Tryptophanyl-tRNA(Trp) + 80 L-Valyl-tRNA(Val) + 52 L-Aspartyl-tRNA(Asp) + 38 L-Glutamyl-tRNA(Glu) => 3058 H+ + 3058 Phosphate + 1529 ADP + 1529 GDP + 18 tRNA(Tyr) + 35 tRNA(Ala) + 30 tRNA(Arg) + 42 tRNA(Asn) + 2 tRNA(Cys) + 23 tRNA(Gln) + 41 tRNA(Gly) + 17 tRNA(His) + 43 tRNA(Ile) + 80 tRNA(Leu) + 52 tRNA(Lys) + 16 tRNA(Met) + 37 tRNA(Phe) + 24 tRNA(Pro) + 73 tRNA(Ser) + 49 tRNA(Thr) + 12 tRNA(Trp) + 80 tRNA(Val) + 52 tRNA(Asp) + 38 tRNA (Glu) + PAS_chr2-1_0222_peptide  (cytoplasm)

17917. r_PAS_chr2-1_0234_peptide_translation
   906 H2O + 453 ATP + 453 GTP + 6 L-Tyrosyl-tRNA(Tyr) + 9 L-Alanyl-tRNA(Ala) + 19 L-Arginyl-tRNA(Arg) + 8 L-Asparaginyl-tRNA(Asn) + 8 L-Glutaminyl-tRNA(Gln) + 15 Glycyl-tRNA(Gly) + 6 L-Histidyl-tRNA(His) + 9 L-Isoleucyl-tRNA(Ile) + 18 L-Leucyl-tRNA(Leu) + 28 L-Lysine-tRNA (Lys) + 7 L-Methionyl-tRNA (Met) + 3 L-Phenylalanyl-tRNA(Phe) + 11 L-Prolyl-tRNA(Pro) + 14 L-Seryl-tRNA(Ser) + 8 L-Threonyl-tRNA(Thr) + 3 L-Tryptophanyl-tRNA(Trp) + 16 L-Valyl-tRNA(Val) + 15 L-Aspartyl-tRNA(Asp) + 23 L-Glutamyl-tRNA(Glu) => 906 H+ + 906 Phosphate + 453 ADP + 453 GDP + 6 tRNA(Tyr) + 9 tRNA(Ala) + 19 tRNA(Arg) + 8 tRNA(Asn) + 8 tRNA(Gln) + 15 tRNA(Gly) + 6 tRNA(His) + 9 tRNA(Ile) + 18 tRNA(Leu) + 28 tRNA(Lys) + 7 tRNA(Met) + 3 tRNA(Phe) + 11 tRNA(Pro) + 14 tRNA(Ser) + 8 tRNA(Thr) + 3 tRNA(Trp) + 16 tRNA(Val) + 15 tRNA(Asp) + 23 tRNA (Glu) + PAS_chr2-1_0234_peptide  (cytoplasm)

17918. r_PAS_chr2-1_0245_peptide_translation
   1646 H2O + 823 ATP + 823 GTP + 3 L-Tyrosyl-tRNA(Tyr) + 25 L-Alanyl-tRNA(Ala) + 28 L-Arginyl-tRNA(Arg) + 20 L-Asparaginyl-tRNA(Asn) + 22 L-Glutaminyl-tRNA(Gln) + 17 Glycyl-tRNA(Gly) + 6 L-Histidyl-tRNA(His) + 19 L-Isoleucyl-tRNA(Ile) + 27 L-Leucyl-tRNA(Leu) + 80 L-Lysine-tRNA (Lys) + 8 L-Methionyl-tRNA (Met) + 9 L-Phenylalanyl-tRNA(Phe) + 11 L-Prolyl-tRNA(Pro) + 27 L-Seryl-tRNA(Ser) + 13 L-Threonyl-tRNA(Thr) + 2 L-Tryptophanyl-tRNA(Trp) + 12 L-Valyl-tRNA(Val) + 32 L-Aspartyl-tRNA(Asp) + 50 L-Glutamyl-tRNA(Glu) => 1646 H+ + 1646 Phosphate + 823 ADP + 823 GDP + 3 tRNA(Tyr) + 25 tRNA(Ala) + 28 tRNA(Arg) + 20 tRNA(Asn) + 22 tRNA(Gln) + 17 tRNA(Gly) + 6 tRNA(His) + 19 tRNA(Ile) + 27 tRNA(Leu) + 80 tRNA(Lys) + 8 tRNA(Met) + 9 tRNA(Phe) + 11 tRNA(Pro) + 27 tRNA(Ser) + 13 tRNA(Thr) + 2 tRNA(Trp) + 12 tRNA(Val) + 32 tRNA(Asp) + 50 tRNA (Glu) + PAS_chr2-1_0245_peptide  (cytoplasm)

17919. r_PAS_chr2-1_0267_peptide_translation
   3514 H2O + 1757 ATP + 1757 GTP + 27 L-Tyrosyl-tRNA(Tyr) + 56 L-Alanyl-tRNA(Ala) + 50 L-Arginyl-tRNA(Arg) + 39 L-Asparaginyl-tRNA(Asn) + 9 L-Cysteinyl-tRNA(Cys) + 29 L-Glutaminyl-tRNA(Gln) + 56 Glycyl-tRNA(Gly) + 20 L-Histidyl-tRNA(His) + 54 L-Isoleucyl-tRNA(Ile) + 79 L-Leucyl-tRNA(Leu) + 43 L-Lysine-tRNA (Lys) + 12 L-Methionyl-tRNA (Met) + 56 L-Phenylalanyl-tRNA(Phe) + 25 L-Prolyl-tRNA(Pro) + 80 L-Seryl-tRNA(Ser) + 44 L-Threonyl-tRNA(Thr) + 13 L-Tryptophanyl-tRNA(Trp) + 68 L-Valyl-tRNA(Val) + 62 L-Aspartyl-tRNA(Asp) + 56 L-Glutamyl-tRNA(Glu) => 3514 H+ + 3514 Phosphate + 1757 ADP + 1757 GDP + 27 tRNA(Tyr) + 56 tRNA(Ala) + 50 tRNA(Arg) + 39 tRNA(Asn) + 9 tRNA(Cys) + 29 tRNA(Gln) + 56 tRNA(Gly) + 20 tRNA(His) + 54 tRNA(Ile) + 79 tRNA(Leu) + 43 tRNA(Lys) + 12 tRNA(Met) + 56 tRNA(Phe) + 25 tRNA(Pro) + 80 tRNA(Ser) + 44 tRNA(Thr) + 13 tRNA(Trp) + 68 tRNA(Val) + 62 tRNA(Asp) + 56 tRNA (Glu) + PAS_chr2-1_0267_peptide  (cytoplasm)

17920. r_PAS_chr2-1_0291_peptide_translation
   1114 H2O + 557 ATP + 557 GTP + 9 L-Tyrosyl-tRNA(Tyr) + 28 L-Alanyl-tRNA(Ala) + 14 L-Arginyl-tRNA(Arg) + 13 L-Asparaginyl-tRNA(Asn) + 15 L-Glutaminyl-tRNA(Gln) + 21 Glycyl-tRNA(Gly) + 5 L-Histidyl-tRNA(His) + 10 L-Isoleucyl-tRNA(Ile) + 30 L-Leucyl-tRNA(Leu) + 12 L-Lysine-tRNA (Lys) + 5 L-Methionyl-tRNA (Met) + 7 L-Phenylalanyl-tRNA(Phe) + 9 L-Prolyl-tRNA(Pro) + 18 L-Seryl-tRNA(Ser) + 18 L-Threonyl-tRNA(Thr) + L-Tryptophanyl-tRNA(Trp) + 20 L-Valyl-tRNA(Val) + 25 L-Aspartyl-tRNA(Asp) + 18 L-Glutamyl-tRNA(Glu) => 1114 H+ + 1114 Phosphate + 557 ADP + 557 GDP + 9 tRNA(Tyr) + 28 tRNA(Ala) + 14 tRNA(Arg) + 13 tRNA(Asn) + 15 tRNA(Gln) + 21 tRNA(Gly) + 5 tRNA(His) + 10 tRNA(Ile) + 30 tRNA(Leu) + 12 tRNA(Lys) + 5 tRNA(Met) + 7 tRNA(Phe) + 9 tRNA(Pro) + 18 tRNA(Ser) + 18 tRNA(Thr) + tRNA(Trp) + 20 tRNA(Val) + 25 tRNA(Asp) + 18 tRNA (Glu) + PAS_chr2-1_0291_peptide  (cytoplasm)

17921. r_PAS_chr2-1_0362_peptide_translation
   482 H2O + 241 ATP + 241 GTP + 4 L-Tyrosyl-tRNA(Tyr) + 14 L-Alanyl-tRNA(Ala) + 19 L-Arginyl-tRNA(Arg) + 7 L-Asparaginyl-tRNA(Asn) + 5 L-Cysteinyl-tRNA(Cys) + 2 L-Glutaminyl-tRNA(Gln) + 3 Glycyl-tRNA(Gly) + 3 L-Histidyl-tRNA(His) + 5 L-Isoleucyl-tRNA(Ile) + 6 L-Leucyl-tRNA(Leu) + 12 L-Lysine-tRNA (Lys) + 3 L-Methionyl-tRNA (Met) + 2 L-Phenylalanyl-tRNA(Phe) + 6 L-Prolyl-tRNA(Pro) + 7 L-Seryl-tRNA(Ser) + 2 L-Threonyl-tRNA(Thr) + 11 L-Valyl-tRNA(Val) + 4 L-Aspartyl-tRNA(Asp) + 5 L-Glutamyl-tRNA(Glu) => 482 H+ + 482 Phosphate + 241 ADP + 241 GDP + 4 tRNA(Tyr) + 14 tRNA(Ala) + 19 tRNA(Arg) + 7 tRNA(Asn) + 5 tRNA(Cys) + 2 tRNA(Gln) + 3 tRNA(Gly) + 3 tRNA(His) + 5 tRNA(Ile) + 6 tRNA(Leu) + 12 tRNA(Lys) + 3 tRNA(Met) + 2 tRNA(Phe) + 6 tRNA(Pro) + 7 tRNA(Ser) + 2 tRNA(Thr) + 11 tRNA(Val) + 4 tRNA(Asp) + 5 tRNA (Glu) + PAS_chr2-1_0362_peptide  (cytoplasm)